Streptomycin biosynthesis in Bacteroides fragilis YCH46
Subsystem of 295405.11 (emmamglass/PATHGENN), a genome-scale metabolic model of Bacteroides fragilis YCH46. It holds 7 reactions and 24 genes.
The model file names no subsystems; reactions are grouped by the subsystem or pathway that their identifiers have in BiGG, VMH, KEGG or MetaCyc, so a group may be only a fragment of its pathway.
Gene identifiers with a prefix, such as bfr:BF2523, appear to be sequence matches in KEGG and can belong to other species.

1. Hexokinase, EC 2.7.1.1, 2.7.1.2
   ATP + D-Glucose <-> D-glucose-6-phosphate + ADP + H+  (cytosol)
   Genes: bfr:BF2523 or myl:C3E77_01360 or bfr:BF1751 or bfr:BF0562 or bon:A361_20835

2. Dttp:Alpha-D-Glucose-1-Phosphate Thymidylyltransferase, EC 2.7.7.24
   Glucose-1-phosphate + TTP <-> PPi + dTDPglucose  (cytosol)
   Genes: bfr:BF1094 or bfr:BF0805 or bfr:BF3712 or bfr:BF3664 or bfr:BF2583 or bfa:Bfae_28250

3. Dtdp-Glucose 4,6-Dehydratase, EC 4.2.1.46
   dTDPglucose -> dTDP-4-oxo-6-deoxy-D-glucose + H2O  (cytosol)
   Genes: bfr:BF3711 or mabb:MASS_2448 or bfr:BF0807

4. dTDP-4-dehydro-6-deoxy-D-glucose 3,5-epimerase, EC 5.1.3.13
   dTDP-4-oxo-6-deoxy-D-glucose <-> dTDP-4-oxo-L-rhamnose  (cytosol)
   Genes: bfr:BF0806 or bfr:BF2296 or sti:Sthe_0980

5. Dtdp-4-Dehydrorhamnose Reductase, EC 1.1.1.133
   dTDP-4-oxo-L-rhamnose + NADPH + H+ <-> dTDP-rhamnose + NADP  (cytosol)
   Genes: bfr:BF2195 or bfr:BF1845 or bfr:BF2569 or bfr:BF1310

6. Myo-Inositol-1(Or 4)-Monophosphatase, EC 3.1.3.25
   Inositol 3-phosphate + H2O -> Phosphate + L-Inositol  (cytosol)
   Genes: bfr:BF4389 or eat:EAT1b_2794

7. myo-Inositol:NAD+ 2-oxidoreductase, EC 1.1.1.18
   NAD + L-Inositol <-> 2-Inosose + NADH + H+  (cytosol)
   Genes: saci:Sinac_5086

Genes: bfr:BF3711, mabb:MASS_2448, bfr:BF0807, bfr:BF2523, myl:C3E77_01360, bfr:BF1751, bfr:BF0562, bon:A361_20835, bfr:BF1094, bfr:BF0805, bfr:BF3712, bfr:BF3664, bfr:BF2583, bfa:Bfae_28250, bfr:BF2195, bfr:BF1845, bfr:BF2569, bfr:BF1310, bfr:BF4389, eat:EAT1b_2794, saci:Sinac_5086, bfr:BF0806, bfr:BF2296, sti:Sthe_0980